Pathway: Metabolic pathways - Geobacter pickeringii (part 4 of 6)
KEGG pathway gpi01100
Organism: Geobacter pickeringii (Prokaryotes > Bacteria > Thermodesulfobacteriota > Geobacter)
Genes are placed on KEGG's reference pathway by orthology. The organism may not use every step.

[Thiamine biosynthesis, prokaryotes, AIR (+ DXP/tyrosine) => TMP/TPP (module M00127, partly present)]
(4) 1-Deoxy-D-xylulose 5-phosphate + Iminoglycine + Thiocarboxy-[sulfur-carrier protein] <=> 2-[(2R,5Z)-2-Carboxy-4-methylthiazol-5(2H)-ylidene]ethyl phosphate. 1-Deoxy-D-xylulose 5-phosphate + Iminoglycine + Thiocarboxy-[sulfur-carrier protein] <=> 2-[(2R,5Z)-2-Carboxy-4-methylthiazol-5(2H)-ylidene]ethyl phosphate + Sulfur-carrier protein + 2 H2O (R10247, EC 2.8.1.10). Catalysed by thiazole synthase: GPICK_13515.
(5) 2-[(2R,5Z)-2-Carboxy-4-methylthiazol-5(2H)-ylidene]ethyl phosphate <=> 2-(2-Carboxy-4-methylthiazol-5-yl)ethyl phosphate. Reaction R09977. No gene is listed for this step.
(6) New starting compound: Aminoimidazole ribotide <=> 4-Amino-2-methyl-5-(phosphooxymethyl)pyrimidine. Aminoimidazole ribotide + S-Adenosyl-L-methionine <=> 4-Amino-2-methyl-5-(phosphooxymethyl)pyrimidine + 5'-Deoxyadenosine + L-Methionine + Formate + CO (R03472, EC 4.1.99.17). Catalysed by phosphomethylpyrimidine synthase: GPICK_13390.
(7) 4-Amino-2-methyl-5-(phosphooxymethyl)pyrimidine <=> 4-Amino-5-hydroxymethyl-2-methylpyrimidine diphosphate. ATP + 4-Amino-2-methyl-5-(phosphooxymethyl)pyrimidine <=> ADP + 4-Amino-5-hydroxymethyl-2-methylpyrimidine diphosphate (R04509, EC 2.7.4.7). Catalysed by hydroxymethylpyrimidine kinase / phosphomethylpyrimidine kinase / thiamine-phosphate diphosphorylase: GPICK_13385.
(8) 4-Amino-5-hydroxymethyl-2-methylpyrimidine diphosphate + 2-(2-Carboxy-4-methylthiazol-5-yl)ethyl phosphate <=> Thiamin monophosphate. 4-Amino-5-hydroxymethyl-2-methylpyrimidine diphosphate + 2-(2-Carboxy-4-methylthiazol-5-yl)ethyl phosphate <=> Thiamin monophosphate + Diphosphate + CO2 (R10712, EC 2.5.1.3). Catalysed by thiamine-phosphate pyrophosphorylase: GPICK_13520; hydroxymethylpyrimidine kinase / phosphomethylpyrimidine kinase / thiamine-phosphate diphosphorylase: GPICK_13385.
(9) Thiamin monophosphate <=> Thiamin diphosphate. ATP + Thiamin monophosphate <=> ADP + Thiamin diphosphate (R00617, EC 2.7.4.16). Catalysed by thiamine-monophosphate kinase: GPICK_14740.

[Reductive acetyl-CoA pathway (Wood-Ljungdahl pathway) (module M00377, partly present)]
(1) CO2 <=> CO. CO + H2O + 2 Oxidized ferredoxin <=> CO2 + 2 Reduced ferredoxin + 2 H+ (R07157, EC 1.2.7.4). Catalysed by anaerobic carbon-monoxide dehydrogenase iron sulfur subunit: GPICK_09930; anaerobic carbon-monoxide dehydrogenase catalytic subunit: GPICK_01000, GPICK_11385.
(2) From the substrate of step 1: CO2 <=> Formate. Formate + NADP+ <=> CO2 + NADPH + H+ (R00134, EC 1.17.1.10). Catalysed by formate dehydrogenase (NADP+) alpha subunit: GPICK_13835; formate dehydrogenase (NADP+) beta subunit: GPICK_13840.
(3) Formate + Tetrahydrofolate <=> 10-Formyltetrahydrofolate. Reaction R00943. No gene is listed for this step.
(4) 10-Formyltetrahydrofolate <=> 5,10-Methenyltetrahydrofolate. 5,10-Methenyltetrahydrofolate + H2O <=> 10-Formyltetrahydrofolate + H+ (R01655, EC 3.5.4.9). Catalysed by methylenetetrahydrofolate dehydrogenase (NADP+) / methenyltetrahydrofolate cyclohydrolase: GPICK_01650.
(5) 5,10-Methenyltetrahydrofolate <=> 5,10-Methylenetetrahydrofolate. 5,10-Methylenetetrahydrofolate + NADP+ <=> 5,10-Methenyltetrahydrofolate + NADPH (R01220, EC 1.5.1.5). Catalysed by methylenetetrahydrofolate dehydrogenase (NADP+) / methenyltetrahydrofolate cyclohydrolase: GPICK_01650.
(6) 5,10-Methylenetetrahydrofolate <=> 5-Methyltetrahydrofolate. 5-Methyltetrahydrofolate + NAD+ <=> 5,10-Methylenetetrahydrofolate + NADH + H+ (R07168, EC 1.5.1.54). Catalysed by methylenetetrahydrofolate reductase (NADH): GPICK_11925; methionine synthase / methylenetetrahydrofolate reductase (NADH): GPICK_02780.
(7) CO + 5-Methyltetrahydrofolate => Tetrahydrofolate + Acetyl-CoA. Reaction R02289 then R08433 or R10243. No gene is listed for this step.

[Methanogenesis, methylamine/dimethylamine/trimethylamine => methane (module M00563, partly present)]
(1) Methylamine <=> 2-(Methylthio)ethanesulfonate. Reaction R09998. No gene is listed for this step.
(2) New starting compound: Dimethylamine <=> 2-(Methylthio)ethanesulfonate. Dimethylamine + Coenzyme M <=> 2-(Methylthio)ethanesulfonate + Methylamine (R09999, EC 2.1.1.247, 2.1.1.249). Catalysed by dimethylamine corrinoid protein: GPICK_11490.
(3) New starting compound: Trimethylamine <=> 2-(Methylthio)ethanesulfonate. Reaction R09124. No gene is listed for this step.
(4) 2-(Methylthio)ethanesulfonate + Coenzyme B <=> Methane + Coenzyme M 7-mercaptoheptanoylthreonine-phosphate heterodisulfide. Reaction R04541. No gene is listed for this step.
(5) Coenzyme M 7-mercaptoheptanoylthreonine-phosphate heterodisulfide <=> Coenzyme B. Coenzyme B + Coenzyme M + 2 Oxidized ferredoxin <=> Coenzyme M 7-mercaptoheptanoylthreonine-phosphate heterodisulfide + 2 Reduced ferredoxin + 2 H+ (R11931, EC 1.8.7.3). Catalysed by heterodisulfide reductase subunit A2: GPICK_06760, GPICK_09410, GPICK_15695; heterodisulfide reductase subunit B2: GPICK_06755, GPICK_15690; heterodisulfide reductase subunit C2: GPICK_06750, GPICK_15685. Alternatively: Coenzyme B + Coenzyme M + 2 Coenzyme F420 + 2 Reduced ferredoxin + 2 H+ <=> Coenzyme M 7-mercaptoheptanoylthreonine-phosphate heterodisulfide + 2 Reduced coenzyme F420 + 2 Oxidized ferredoxin (R11928, EC 1.8.98.4). Catalysed by heterodisulfide reductase subunit A2: GPICK_06760, GPICK_09410, GPICK_15695; heterodisulfide reductase subunit B2: GPICK_06755, GPICK_15690; heterodisulfide reductase subunit C2: GPICK_06750, GPICK_15685. Alternatively: Coenzyme B + Coenzyme M + 2 Reduced ferredoxin + 2 H+ <=> Coenzyme M 7-mercaptoheptanoylthreonine-phosphate heterodisulfide + 2 Oxidized ferredoxin + 2 Hydrogen (R11943, EC 1.8.98.5). Catalysed by heterodisulfide reductase subunit A2: GPICK_06760, GPICK_09410, GPICK_15695; heterodisulfide reductase subunit B2: GPICK_06755, GPICK_15690; heterodisulfide reductase subunit C2: GPICK_06750, GPICK_15685; F420-non-reducing hydrogenase iron-sulfur subunit: GPICK_06765, GPICK_09405, GPICK_15700. Alternatively: Coenzyme B + Coenzyme M + 2 Reduced ferredoxin + 2 CO2 + 2 H+ <=> Coenzyme M 7-mercaptoheptanoylthreonine-phosphate heterodisulfide + 2 Oxidized ferredoxin + 2 Formate (R11944, EC 1.8.98.6). Catalysed by formate dehydrogenase (coenzyme F420) beta subunit: GPICK_06770, GPICK_15705; heterodisulfide reductase subunit A2: GPICK_06760, GPICK_09410, GPICK_15695; heterodisulfide reductase subunit B2: GPICK_06755, GPICK_15690; heterodisulfide reductase subunit C2: GPICK_06750, GPICK_15685; F420-non-reducing hydrogenase iron-sulfur subunit: GPICK_06765, GPICK_09405, GPICK_15700.

[ADP-LDmanHep biosynthesis, sedoheptulose-7P => ADP-LDmanHep (module M00064, partly present)]
(1) Sedoheptulose 7-phosphate <=> D-glycero-beta-D-manno-Heptose 7-phosphate (R05645, EC 5.3.1.28). Catalysed by D-sedoheptulose 7-phosphate isomerase: GPICK_05275.
(2) D-glycero-beta-D-manno-Heptose 7-phosphate <=> D-glycero-beta-D-manno-Heptose 1,7-bisphosphate. ATP + D-glycero-beta-D-manno-Heptose 7-phosphate <=> ADP + D-glycero-beta-D-manno-Heptose 1,7-bisphosphate (R05646, EC 2.7.1.167). Catalysed by D-beta-D-heptose 7-phosphate kinase / D-beta-D-heptose 1-phosphate adenosyltransferase: GPICK_05285.
(3) D-glycero-beta-D-manno-Heptose 1,7-bisphosphate <=> D-glycero-beta-D-manno-Heptose 1-phosphate. D-glycero-beta-D-manno-Heptose 1,7-bisphosphate + H2O <=> D-glycero-beta-D-manno-Heptose 1-phosphate + Orthophosphate (R05647, EC 3.1.3.82). Catalysed by D-glycero-D-manno-heptose 1,7-bisphosphate phosphatase: GPICK_05290.
(4) D-glycero-beta-D-manno-Heptose 1-phosphate <=> ADP-D-glycero-beta-D-manno-heptose. ATP + D-glycero-beta-D-manno-Heptose 1-phosphate <=> Diphosphate + ADP-D-glycero-beta-D-manno-heptose (R05644, EC 2.7.7.70). Catalysed by D-beta-D-heptose 7-phosphate kinase / D-beta-D-heptose 1-phosphate adenosyltransferase: GPICK_05285.
(5) ADP-D-glycero-beta-D-manno-heptose <=> ADP-L-glycero-beta-D-manno-heptose. Reaction R05176. No gene is listed for this step.

[Dissimilatory nitrate reduction, nitrate => ammonia (module M00530, partly present)]
(1) Nitrate <=> Nitrite. Nitrite + Acceptor + H2O <=> Nitrate + Reduced acceptor (R00798, EC 1.7.99.-). Catalysed by nitrate reductase / nitrite oxidoreductase, alpha subunit: GPICK_04710; nitrate reductase / nitrite oxidoreductase, beta subunit: GPICK_04705; nitrate reductase (cytochrome): GPICK_01720. Alternatively: Nitrate + Hydroquinone <=> Nitrite + Quinone + H2O (R09497, EC 1.7.5.1). Catalysed by nitrate reductase / nitrite oxidoreductase, alpha subunit: GPICK_04710; nitrate reductase / nitrite oxidoreductase, beta subunit: GPICK_04705. Alternatively: 2 Ferrocytochrome + Nitrate <=> 2 Ferricytochrome + Nitrite + H2O (R03071, EC 1.9.6.1). Catalysed by nitrate reductase (cytochrome): GPICK_01720.
(2) Nitrite <=> Ammonia. Ammonia + 2 H2O + 6 Ferricytochrome c <=> Nitrite + 6 Ferrocytochrome c + 6 H+ (R05712, EC 1.7.2.2). Catalysed by nitrite reductase (cytochrome c-552): GPICK_01735, GPICK_01875, GPICK_01890; cytochrome c nitrite reductase small subunit: GPICK_01880, GPICK_01885.

[Phenylalanine biosynthesis, chorismate => phenylpyruvate => phenylalanine (module M00024, partly present)]
(1) Chorismate <=> Prephenate (R01715, EC 5.4.99.5). Catalysed by chorismate mutase: GPICK_06495; chorismate mutase / prephenate dehydratase: GPICK_03720.
(2) Prephenate <=> Phenylpyruvate. Prephenate <=> Phenylpyruvate + H2O + CO2 (R01373, EC 4.2.1.51). Catalysed by chorismate mutase / prephenate dehydratase: GPICK_03720.
(3) Phenylpyruvate <=> L-Phenylalanine. L-Phenylalanine + 2-Oxoglutarate <=> Phenylpyruvate + L-Glutamate (R00694, EC 2.6.1.1, 2.6.1.9). Catalysed by aspartate aminotransferase: GPICK_09910; histidinol-phosphate aminotransferase: GPICK_02220; aspartate aminotransferase: GPICK_05085.

[Tyrosine biosynthesis, chorismate => HPP => tyrosine (module M00025, partly present)]
(1) Chorismate <=> Prephenate. Reaction R01715 (GPICK_06495, GPICK_03720), as in step 1 of module M00024.
(2) Prephenate <=> 3-(4-Hydroxyphenyl)pyruvate. Prephenate + NAD+ <=> 3-(4-Hydroxyphenyl)pyruvate + CO2 + NADH + H+ (R01728, EC 1.3.1.12). Catalysed by prephenate dehydrogenase: GPICK_03725.
(3) 3-(4-Hydroxyphenyl)pyruvate <=> L-Tyrosine. L-Tyrosine + 2-Oxoglutarate <=> 3-(4-Hydroxyphenyl)pyruvate + L-Glutamate (R00734, EC 2.6.1.1, 2.6.1.9). Catalysed by aspartate aminotransferase: GPICK_09910; histidinol-phosphate aminotransferase: GPICK_02220; aspartate aminotransferase: GPICK_05085.

[C10-C20 isoprenoid biosynthesis, bacteria (module M00364, partly present)]
(1) Dimethylallyl diphosphate + Isopentenyl diphosphate <=> Geranyl diphosphate. Dimethylallyl diphosphate + Isopentenyl diphosphate <=> Diphosphate + Geranyl diphosphate (R01658, EC 2.5.1.1). Catalysed by geranylgeranyl diphosphate synthase, type II: GPICK_07270.
(2) Geranyl diphosphate + Isopentenyl diphosphate <=> trans,trans-Farnesyl diphosphate. Geranyl diphosphate + Isopentenyl diphosphate <=> Diphosphate + trans,trans-Farnesyl diphosphate (R02003, EC 2.5.1.10). Catalysed by geranylgeranyl diphosphate synthase, type II: GPICK_07270.
(3) trans,trans-Farnesyl diphosphate + Isopentenyl diphosphate <=> Geranylgeranyl diphosphate. trans,trans-Farnesyl diphosphate + Isopentenyl diphosphate <=> Diphosphate + Geranylgeranyl diphosphate (R02061, EC 2.5.1.29). Catalysed by geranylgeranyl diphosphate synthase, type II: GPICK_07270.

[Methionine degradation (module M00035, partly present)]
(1) L-Methionine <=> S-Adenosyl-L-methionine. Orthophosphate + Diphosphate + S-Adenosyl-L-methionine <=> ATP + L-Methionine + H2O (R00177, EC 2.5.1.6). Catalysed by S-adenosylmethionine synthetase: GPICK_01105, GPICK_06205, GPICK_12275.
(2) S-Adenosyl-L-methionine <=> S-Adenosyl-L-homocysteine. S-Adenosyl-L-methionine + DNA cytosine <=> S-Adenosyl-L-homocysteine + 5-Methylcytosine in DNA (R04858, EC 2.1.1.37). Catalysed by DNA (cytosine-5)-methyltransferase 1: GPICK_01655.
(3) S-Adenosyl-L-homocysteine <=> L-Homocysteine. S-Adenosyl-L-homocysteine + H2O <=> Adenosine + L-Homocysteine (R00192, EC 3.13.2.1). Catalysed by adenosylhomocysteinase: GPICK_06225.
(4) L-Serine + L-Homocysteine <=> L-Cystathionine. Reaction R01290. No gene is listed for this step.

[Biotin biosynthesis, pimeloyl-ACP/CoA => biotin (module M00123, partly present)]
(1) Pimeloyl-[acyl-carrier protein] <=> 8-Amino-7-oxononanoate. Reaction R10124. No gene is listed for this step.
(2) New starting compound: Pimeloyl-CoA <=> 8-Amino-7-oxononanoate. Reaction R03210. No gene is listed for this step.
(3) 8-Amino-7-oxononanoate <=> 7,8-Diaminononanoate. S-Adenosyl-L-methionine + 8-Amino-7-oxononanoate <=> S-Adenosyl-4-methylthio-2-oxobutanoate + 7,8-Diaminononanoate (R03231, EC 2.6.1.62). Catalysed by adenosylmethionine---8-amino-7-oxononanoate aminotransferase: GPICK_07830.
(4) 7,8-Diaminononanoate <=> Dethiobiotin. ATP + 7,8-Diaminononanoate + CO2 <=> ADP + Orthophosphate + Dethiobiotin (R03182, EC 6.3.3.3). Catalysed by dethiobiotin synthetase: GPICK_07835.
(5) Dethiobiotin <=> Biotin. Dethiobiotin + Sulfur donor + 2 S-Adenosyl-L-methionine + 2 e- + 2 H+ <=> Biotin + 2 L-Methionine + 2 5'-Deoxyadenosine (R01078, EC 2.8.1.6). Catalysed by biotin synthase: GPICK_07840.

[Assimilatory sulfate reduction, sulfate => H2S (module M00176, partly present)]
(1) Sulfate <=> Adenylyl sulfate. ATP + Sulfate <=> Diphosphate + Adenylyl sulfate (R00529, EC 2.7.7.4). Catalysed by sulfate adenylyltransferase subunit 1: GPICK_12710; sulfate adenylyltransferase subunit 2: GPICK_12705.
(2) Adenylyl sulfate <=> 3'-Phosphoadenylyl sulfate. Reaction R00509. No gene is listed for this step.
(3) 3'-Phosphoadenylyl sulfate <=> Sulfite. Thioredoxin + 3'-Phosphoadenylyl sulfate <=> Thioredoxin disulfide + Sulfite + Adenosine 3',5'-bisphosphate (R02021, EC 1.8.4.8). Catalysed by phosphoadenosine phosphosulfate reductase: GPICK_12700.
(4) Sulfite <=> Hydrogen sulfide. Hydrogen sulfide + 6 Oxidized ferredoxin + 3 H2O <=> Sulfite + 6 Reduced ferredoxin + 6 H+ (R00859, EC 1.8.7.1). Catalysed by sulfite reductase (ferredoxin): GPICK_12940.

[Isoleucine biosynthesis, pyruvate => 2-oxobutanoate (module M00535, partly present)]
(1) Pyruvate <=> (R)-2-Methylmalate. Reaction R07399. No gene is listed for this step.
(2) (R)-2-Methylmalate <=> 2-Methylmaleate. (R)-2-Methylmalate <=> 2-Methylmaleate + H2O (R03896, EC 4.2.1.35). Catalysed by 3-isopropylmalate/(R)-2-methylmalate dehydratase large subunit: GPICK_06095; 3-isopropylmalate/(R)-2-methylmalate dehydratase small subunit: GPICK_06100.
(3) 2-Methylmaleate <=> D-erythro-3-Methylmalate. 2-Methylmaleate + H2O <=> D-erythro-3-Methylmalate (R03898, EC 4.2.1.35). Catalysed by 3-isopropylmalate/(R)-2-methylmalate dehydratase large subunit: GPICK_06095; 3-isopropylmalate/(R)-2-methylmalate dehydratase small subunit: GPICK_06100.
(4) D-erythro-3-Methylmalate <=> 2-Oxobutanoate. 2-Oxobutanoate + CO2 + NADH + H+ <=> D-erythro-3-Methylmalate + NAD+ (R00994, EC 1.1.1.85). Catalysed by 3-isopropylmalate dehydrogenase: GPICK_03190.

[Benzoyl-CoA degradation, benzoyl-CoA => 3-hydroxypimeloyl-CoA (module M00541, partly present)]
(1) Benzoyl-CoA => Cyclohexa-1,5-diene-1-carbonyl-CoA. Reaction R02451 or R10961. No gene is listed for this step.
(2) Cyclohexa-1,5-diene-1-carbonyl-CoA <=> 6-Hydroxycyclohex-1-ene-1-carbonyl-CoA. Cyclohexa-1,5-diene-1-carbonyl-CoA + H2O <=> 6-Hydroxycyclohex-1-ene-1-carbonyl-CoA (R05597, EC 4.2.1.100). Catalysed by cyclohexa-1,5-dienecarbonyl-CoA hydratase: GPICK_09515.
(3) 6-Hydroxycyclohex-1-ene-1-carbonyl-CoA <=> 6-Oxocyclohex-1-ene-1-carbonyl-CoA. 6-Hydroxycyclohex-1-ene-1-carbonyl-CoA + NAD+ <=> 6-Oxocyclohex-1-ene-1-carbonyl-CoA + NADH + H+ (R05581, EC 1.1.1.368). Catalysed by 6-hydroxycyclohex-1-ene-1-carbonyl-CoA dehydrogenase: GPICK_09520.
(4) 6-Oxocyclohex-1-ene-1-carbonyl-CoA <=> 3-Hydroxypimeloyl-CoA. 6-Oxocyclohex-1-ene-1-carbonyl-CoA + 2 H2O <=> 3-Hydroxypimeloyl-CoA (R05594, EC 3.7.1.21). Catalysed by 6-oxocyclohex-1-ene-carbonyl-CoA hydrolase: GPICK_09460.

[Und-P-alpha-L-Ara4N biosynthesis, UDP-Glc => UDP-L-Ara4FN => Und-P-alpha-L-Ara4N (module M00761, partly present)]
(1) UDP-glucose <=> UDP-glucuronate. Reaction R00286 (GPICK_06555), as in step 1 of module M00999.
(2) UDP-glucuronate <=> UDP-L-Ara4O. Reaction R07658. No gene is listed for this step.
(3) UDP-L-Ara4O <=> UDP-L-Ara4N. Reaction R07659. No gene is listed for this step.
(4) UDP-L-Ara4N <=> UDP-L-Ara4FN. Reaction R07660. No gene is listed for this step.
(5) UDP-L-Ara4FN <=> Undecaprenyl phosphate alpha-L-Ara4FN. UDP-L-Ara4FN + di-trans,poly-cis-Undecaprenyl phosphate <=> Undecaprenyl phosphate alpha-L-Ara4FN + UDP (R07661, EC 2.4.2.53). Catalysed by undecaprenyl-phosphate 4-deoxy-4-formamido-L-arabinose transferase: GPICK_12615.
(6) Undecaprenyl phosphate alpha-L-Ara4FN <=> Undecaprenyl phosphate alpha-L-Ara4N. Undecaprenyl phosphate alpha-L-Ara4FN + H2O <=> Undecaprenyl phosphate alpha-L-Ara4N + Formate (R07662, EC 3.5.1.-). Catalysed by undecaprenyl phosphate-alpha-L-ara4FN deformylase: GPICK_12630.

[Glycogen biosynthesis, glucose-1P => glycogen/starch (module M00854, partly present)]
(1) D-Glucose 1-phosphate <=> UDP-glucose. UTP + D-Glucose 1-phosphate <=> Diphosphate + UDP-glucose (R00289, EC 2.7.7.9). Catalysed by UTP--glucose-1-phosphate uridylyltransferase: GPICK_11930.
(2) UDP-glucose <=> Amylose. UDP-glucose + Amylose <=> UDP + Amylose (R00292, EC 2.4.1.11). Catalysed by glycogen synthase: GPICK_04970.
(3) From the substrate of step 1: D-Glucose 1-phosphate <=> ADP-glucose. Reaction R00948. No gene is listed for this step.
(4) ADP-glucose <=> Amylose. ADP-glucose + Amylose <=> ADP + Amylose (R02421, EC 2.4.1.21). Catalysed by starch synthase: GPICK_12055, GPICK_14550.
(5) Amylose <=> Starch. Reaction R02110. No gene is listed for this step.

[Thiamine salvage pathway, HMP/HET => TMP (module M00899, partly present)]
(1) 5-(2-Hydroxyethyl)-4-methylthiazole <=> 4-Methyl-5-(2-phosphooxyethyl)thiazole. Reaction R04448. No gene is listed for this step.
(2) New starting compound: 4-Amino-5-hydroxymethyl-2-methylpyrimidine <=> 4-Amino-2-methyl-5-(phosphooxymethyl)pyrimidine. ATP + 4-Amino-5-hydroxymethyl-2-methylpyrimidine <=> ADP + 4-Amino-2-methyl-5-(phosphooxymethyl)pyrimidine (R03471, EC 2.7.1.49). Catalysed by hydroxymethylpyrimidine kinase / phosphomethylpyrimidine kinase / thiamine-phosphate diphosphorylase: GPICK_13385.
(3) 4-Amino-2-methyl-5-(phosphooxymethyl)pyrimidine <=> 4-Amino-5-hydroxymethyl-2-methylpyrimidine diphosphate. Reaction R04509 (GPICK_13385), as in step 7 of module M00127.
(4) 4-Amino-5-hydroxymethyl-2-methylpyrimidine diphosphate + 4-Methyl-5-(2-phosphooxyethyl)thiazole <=> Thiamin monophosphate. 4-Amino-5-hydroxymethyl-2-methylpyrimidine diphosphate + 4-Methyl-5-(2-phosphooxyethyl)thiazole <=> Diphosphate + Thiamin monophosphate (R03223, EC 2.5.1.3). Catalysed by thiamine-phosphate pyrophosphorylase: GPICK_13520; hydroxymethylpyrimidine kinase / phosphomethylpyrimidine kinase / thiamine-phosphate diphosphorylase: GPICK_13385.

[Propanoyl-CoA metabolism, propanoyl-CoA => succinyl-CoA (module M00741, partly present)]
(1) Propanoyl-CoA <=> (S)-Methylmalonyl-CoA. Reaction R01859. No gene is listed for this step.
(2) (S)-Methylmalonyl-CoA <=> (R)-Methylmalonyl-CoA. (R)-Methylmalonyl-CoA <=> (S)-Methylmalonyl-CoA (R02765, EC 5.1.99.1). Catalysed by methylmalonyl-CoA/ethylmalonyl-CoA epimerase: GPICK_14935.
(3) (R)-Methylmalonyl-CoA <=> Succinyl-CoA (R00833, EC 5.4.99.2). Catalysed by methylmalonyl-CoA mutase, N-terminal domain: GPICK_14930; methylmalonyl-CoA mutase, C-terminal domain: GPICK_07805.

[Guanine ribonucleotide degradation, GMP => Urate (module M00959, partly present)]
(1) GMP <=> Guanosine. GMP + H2O <=> Guanosine + Orthophosphate (R01227, EC 3.1.3.-). Catalysed by GMP/IMP 5'-nucleotidase: GPICK_08045.
(2) Guanosine <=> Guanine. Guanosine + Orthophosphate <=> Guanine + alpha-D-Ribose 1-phosphate (R02147, EC 2.4.2.1). Catalysed by purine-nucleoside/S-methyl-5'-thioadenosine phosphorylase / adenosine deaminase: GPICK_15730; purine/pyrimidine-nucleoside phosphorylase: GPICK_09810.
(3) Guanine <=> Xanthine. Reaction R01676. No gene is listed for this step.
(4) Xanthine <=> Urate. Reaction R02103 or R02107. No gene is listed for this step.

[GDP-DDmanHep biosynthesis, sedoheptulose-7P => GDP-DDmanHep (module M01028, partly present)]
(1) Sedoheptulose 7-phosphate <=> D-glycero-alpha-D-manno-Heptose 7-phosphate (R09769, EC 5.3.1.28). Catalysed by D-sedoheptulose 7-phosphate isomerase: GPICK_05275.
(2) D-glycero-alpha-D-manno-Heptose 7-phosphate <=> D-glycero-alpha-D-manno-Heptose 1,7-bisphosphate. Reaction R09770. No gene is listed for this step.
(3) D-glycero-alpha-D-manno-Heptose 1,7-bisphosphate <=> D-glycero-alpha-D-manno-Heptose 1-phosphate. D-glycero-alpha-D-manno-Heptose 1,7-bisphosphate + H2O <=> D-glycero-alpha-D-manno-Heptose 1-phosphate + Orthophosphate (R09771, EC 3.1.3.83). Catalysed by D-glycero-D-manno-heptose 1,7-bisphosphate phosphatase: GPICK_05290.
(4) D-glycero-alpha-D-manno-Heptose 1-phosphate <=> GDP-D-glycero-alpha-D-manno-heptose. Reaction R09772. No gene is listed for this step.

[CDP-Abe biosynthesis, Glc-1P => CDP-Abe (module M01030, partly present)]
(1) D-Glucose 1-phosphate <=> CDP-glucose. CTP + D-Glucose 1-phosphate <=> Diphosphate + CDP-glucose (R00956, EC 2.7.7.33). Catalysed by glucose-1-phosphate cytidylyltransferase: GPICK_13275.
(2) CDP-glucose <=> CDP-4-dehydro-6-deoxy-D-glucose. CDP-glucose <=> CDP-4-dehydro-6-deoxy-D-glucose + H2O (R02426, EC 4.2.1.45). Catalysed by CDP-glucose 4,6-dehydratase: GPICK_13270.
(3) CDP-4-dehydro-6-deoxy-D-glucose <=> CDP-4-dehydro-3,6-dideoxy-D-glucose. Reaction R03391 or R03392. No gene is listed for this step.
(4) CDP-4-dehydro-3,6-dideoxy-D-glucose <=> CDP-abequose. Reaction R08711. No gene is listed for this step.

[UDP-GalNAcA biosynthesis, UDP-GlcNAc => UDP-GalNAcA (module M01036, partly present)]
(1) UDP-N-acetyl-alpha-D-glucosamine <=> UDP-N-acetyl-2-amino-2-deoxy-D-glucuronate. UDP-N-acetyl-alpha-D-glucosamine + 2 NAD+ + H2O <=> UDP-N-acetyl-2-amino-2-deoxy-D-glucuronate + 2 NADH + 2 H+ (R00421, EC 1.1.1.136). Catalysed by UDP-N-acetyl-D-glucosamine/UDP-N-acetyl-D-galactosamine dehydrogenase: GPICK_07645, GPICK_08970.
(2) UDP-N-acetyl-2-amino-2-deoxy-D-glucuronate <=> UDP-N-acetyl-D-galactosaminuronic acid. Reaction R08706. No gene is listed for this step.
(3) From the substrate of step 1: UDP-N-acetyl-alpha-D-glucosamine <=> UDP-N-acetyl-D-galactosamine. Reaction R00418. No gene is listed for this step.
(4) UDP-N-acetyl-D-galactosamine <=> UDP-N-acetyl-D-galactosaminuronic acid. UDP-N-acetyl-D-galactosamine + 2 NAD+ + H2O <=> UDP-N-acetyl-D-galactosaminuronic acid + 2 NADH + 2 H+ (R06894, EC 1.1.1.-). Catalysed by UDP-N-acetyl-D-glucosamine/UDP-N-acetyl-D-galactosamine dehydrogenase: GPICK_07645, GPICK_08970.

[Further reactions]
Hexanoyl-CoA <=> trans-Hex-2-enoyl-CoA. Hexanoyl-CoA + FAD <=> trans-Hex-2-enoyl-CoA + FADH2 (R04751, EC 1.3.8.1). Catalysed by butyryl-CoA dehydrogenase: GPICK_16145.
3-Oxohexanoyl-CoA <=> Butanoyl-CoA + Acetyl-CoA. Acetyl-CoA + Butanoyl-CoA <=> CoA + 3-Oxohexanoyl-CoA (R01177, EC 2.3.1.9). Catalysed by acetyl-CoA C-acetyltransferase: GPICK_09375, GPICK_16160.
Butanoyl-CoA <=> Crotonoyl-CoA. Butanoyl-CoA + FAD <=> FADH2 + Crotonoyl-CoA (R01175, EC 1.3.8.1). Catalysed by butyryl-CoA dehydrogenase: GPICK_16145.
Crotonoyl-CoA <=> (S)-3-Hydroxybutanoyl-CoA. (S)-3-Hydroxybutanoyl-CoA <=> Crotonoyl-CoA + H2O (R03026, EC 4.2.1.150). Catalysed by short-chain-enoyl-CoA hydratase: GPICK_09365, GPICK_16150.
Acetoacetyl-CoA <=> Acetyl-CoA. 2 Acetyl-CoA <=> CoA + Acetoacetyl-CoA (R00238, EC 2.3.1.9). Catalysed by acetyl-CoA C-acetyltransferase: GPICK_09375, GPICK_16160.
(25R)-3alpha,7alpha,12alpha-Trihydroxy-5beta-cholestan-26-oyl-CoA <=> (25S)-3alpha,7alpha,12alpha-Trihydroxy-5beta-cholestan-26-oyl-CoA (R08734, EC 5.1.99.4). Catalysed by alpha-methylacyl-CoA racemase: GPICK_16125.
(25R)-3alpha,7alpha-Dihydroxy-5beta-cholestanoyl-CoA <=> (25S)-3alpha,7alpha-Dihydroxy-5beta-cholestanoyl-CoA (R08739, EC 5.1.99.4). Catalysed by alpha-methylacyl-CoA racemase: GPICK_16125.
Propenoyl-CoA <=> Propanoyl-CoA. Propanoyl-CoA + NADP+ <=> Propenoyl-CoA + NADPH + H+ (R00919, EC 1.3.1.-). Catalysed by acrylyl-CoA reductase (NADPH): GPICK_04215, GPICK_13990.
Succinate semialdehyde <=> 4-Hydroxybutanoic acid. 4-Hydroxybutanoic acid + NADP+ <=> Succinate semialdehyde + H+ + NADPH (R09281, EC 1.1.1.-). Catalysed by glyoxylate/succinic semialdehyde reductase: GPICK_13780.
2-Hydroxymuconate <=> gamma-Oxalocrotonate (R03966, EC 5.3.2.6). Catalysed by 4-oxalocrotonate tautomerase: GPICK_14000.
2-Hydroxy-5-methyl-cis,cis-muconate <=> 2-Oxo-5-methyl-cis-muconate (R05389, EC 5.3.2.6). Catalysed by 4-oxalocrotonate tautomerase: GPICK_14000.
Pyruvate <=> Oxaloacetate. ATP + Pyruvate + HCO3- <=> ADP + Orthophosphate + Oxaloacetate (R00344, EC 6.4.1.1). Catalysed by pyruvate carboxylase: GPICK_11845.
2-Oxoglutarate + Acetyl-CoA <=> (R)-2-Hydroxybutane-1,2,4-tricarboxylate. Acetyl-CoA + H2O + 2-Oxoglutarate <=> (R)-2-Hydroxybutane-1,2,4-tricarboxylate + CoA (R00271, EC 2.3.3.14). Catalysed by homocitrate synthase NifV: aksA (GPICK_12140).
(2S)-Ethylmalonyl-CoA <=> (2R)-Ethylmalonyl-CoA (R09979, EC 5.1.99.1). Catalysed by methylmalonyl-CoA/ethylmalonyl-CoA epimerase: GPICK_14935.
2-Oxoglutarate <=> L-Glutamate. L-Glutamate + NADP+ + H2O <=> 2-Oxoglutarate + Ammonia + NADPH + H+ (R00248, EC 1.4.1.13, 1.4.1.4). Catalysed by glutamate dehydrogenase (NADP+): GPICK_04415; glutamate synthase (NADPH) large chain: GPICK_00450; glutamate synthase (NADPH) small chain: GPICK_04600.
D-Erythrose 4-phosphate + Glycerone phosphate <=> Sedoheptulose 1,7-bisphosphate. Sedoheptulose 1,7-bisphosphate <=> Glycerone phosphate + D-Erythrose 4-phosphate (R01829, EC 4.1.2.13). Catalysed by fructose-bisphosphate aldolase, class II: GPICK_09895, GPICK_10640.
6-(Hydroxymethyl)-7,8-dihydropterin <=> 6-Hydroxymethyl-7,8-dihydropterin diphosphate. ATP + 6-(Hydroxymethyl)-7,8-dihydropterin <=> AMP + 6-Hydroxymethyl-7,8-dihydropterin diphosphate (R03503, EC 2.7.6.3). Catalysed by 2-amino-4-hydroxy-6-hydroxymethyldihydropteridine diphosphokinase: GPICK_02755.
6-(Hydroxymethyl)-7,8-dihydropterin <=> Dihydropteroate. 6-(Hydroxymethyl)-7,8-dihydropterin + 4-Aminobenzoate <=> Dihydropteroate + H2O (R03066, EC 2.5.1.15). Catalysed by dihydropteroate synthase: GPICK_07035.
6-Hydroxymethyl-7,8-dihydropterin diphosphate <=> Dihydropteroate. 6-Hydroxymethyl-7,8-dihydropterin diphosphate + 4-Aminobenzoate <=> Diphosphate + Dihydropteroate (R03067, EC 2.5.1.15). Catalysed by dihydropteroate synthase: GPICK_07035.
Dihydropteroate <=> Dihydrofolate. ATP + Dihydropteroate + L-Glutamate <=> ADP + Orthophosphate + Dihydrofolate (R02237, EC 6.3.2.12, 6.3.2.17). Catalysed by dihydrofolate synthase / folylpolyglutamate synthase: GPICK_11750.
5'-Methylthioadenosine <=> S-Methyl-5-thio-D-ribose 1-phosphate. 5'-Methylthioadenosine + Orthophosphate <=> Adenine + S-Methyl-5-thio-D-ribose 1-phosphate (R01402, EC 2.4.2.28). Catalysed by 5'-methylthioadenosine phosphorylase: GPICK_11110; purine-nucleoside/S-methyl-5'-thioadenosine phosphorylase / adenosine deaminase: GPICK_15730.
S-Methyl-5-thio-D-ribose 1-phosphate <=> S-Methyl-5-thio-D-ribulose 1-phosphate (R04420, EC 5.3.1.23). Catalysed by methylthioribose-1-phosphate isomerase: GPICK_00360.
trans-Anhydromevalonate 5-phosphate <=> Isopentenyl phosphate. trans-Anhydromevalonate 5-phosphate <=> Isopentenyl phosphate + CO2 (R12895, EC 4.1.1.126). Catalysed by flavin prenyltransferase: GPICK_15525.
Dolichyl phosphate D-mannose + [Protein]-L-serine <=> (Man)1 (Ser/Thr)1. Dolichyl phosphate D-mannose + [Protein]-L-serine <=> Dolichyl phosphate + G13027 (R07620, EC 2.4.1.109). Catalysed by dolichyl-phosphate-mannose-protein mannosyltransferase: GPICK_03175.
Glutaryl-CoA <=> Crotonoyl-CoA. Glutaryl-CoA + Electron-transferring flavoprotein <=> Crotonoyl-CoA + Reduced electron-transferring flavoprotein + CO2 (R02488, EC 1.3.8.6). Catalysed by glutaryl-CoA dehydrogenase: GPICK_09380.
Glycine <=> L-Serine. 5,10-Methylenetetrahydrofolate + Glycine + H2O <=> Tetrahydrofolate + L-Serine (R00945, EC 2.1.2.1). Catalysed by glycine hydroxymethyltransferase: glyA (GPICK_07955).
2-Phosphoglycolate <=> Glycolate. 2-Phosphoglycolate + H2O <=> Glycolate + Orthophosphate (R01334, EC 3.1.3.18). Catalysed by phosphoglycolate phosphatase: GPICK_10160.
Glycolate + Oxygen <=> Glyoxylate + Hydrogen peroxide (R00475, EC 1.1.3.15). Catalysed by glycolate dehydrogenase FAD-linked subunit: GPICK_07485, GPICK_14900; glycolate dehydrogenase iron-sulfur subunit: GPICK_07490, GPICK_14905.
Hydroxypyruvate <=> D-Glycerate. D-Glycerate + NADP+ <=> Hydroxypyruvate + NADPH + H+ (R01392, EC 1.1.1.79). Catalysed by glyoxylate/succinic semialdehyde reductase: GPICK_13780.
Uridine <=> alpha-D-Ribose 1-phosphate. Uridine + Orthophosphate <=> Uracil + alpha-D-Ribose 1-phosphate (R01876, EC 2.4.2.2). Catalysed by purine/pyrimidine-nucleoside phosphorylase: GPICK_09810.
Demethylmenaquinol <=> Menaquinol. Demethylmenaquinol + S-Adenosyl-L-methionine <=> Menaquinol + S-Adenosyl-L-homocysteine (R09736, EC 2.1.1.163). Catalysed by demethylmenaquinone methyltransferase / 2-methoxy-6-polyprenyl-1,4-benzoquinol methylase: GPICK_11895.
4-Hydroxybenzoate + all-trans-Polyprenyl diphosphate <=> 4-Hydroxy-3-polyprenylbenzoate. all-trans-Polyprenyl diphosphate + 4-Hydroxybenzoate <=> 4-Hydroxy-3-polyprenylbenzoate + Diphosphate (R05000, EC 2.5.1.39). Catalysed by 4-hydroxybenzoate polyprenyltransferase: GPICK_15530.
4-Hydroxy-3-polyprenylbenzoate <=> 2-Polyprenylphenol. 2-Polyprenylphenol + CO2 <=> 4-Hydroxy-3-polyprenylbenzoate (R04985, EC 4.1.1.98). Catalysed by 4-hydroxy-3-polyprenylbenzoate decarboxylase: GPICK_10910, GPICK_15540; flavin prenyltransferase: GPICK_15525.
2-Methoxy-6-all-trans-polyprenyl-1,4-benzoquinol <=> 5-Methoxy-2-methyl-3-(all-trans-polyprenyl)benzene-1,4-diol. S-Adenosyl-L-methionine + 2-Methoxy-6-all-trans-polyprenyl-1,4-benzoquinol <=> S-Adenosyl-L-homocysteine + 5-Methoxy-2-methyl-3-(all-trans-polyprenyl)benzene-1,4-diol (R09737, EC 2.1.1.201). Catalysed by demethylmenaquinone methyltransferase / 2-methoxy-6-polyprenyl-1,4-benzoquinol methylase: GPICK_11895.
N-Succinyl-2-L-amino-6-oxoheptanedioate <=> N-Succinyl-LL-2,6-diaminoheptanedioate. N-Succinyl-LL-2,6-diaminoheptanedioate + 2-Oxoglutarate <=> N-Succinyl-2-L-amino-6-oxoheptanedioate + L-Glutamate (R04475, EC 2.6.1.17). Catalysed by acetylornithine/N-succinyldiaminopimelate aminotransferase: GPICK_01445.
Phenylacetic acid <=> Phenylacetyl-CoA. ATP + Phenylacetic acid + CoA <=> AMP + Diphosphate + Phenylacetyl-CoA (R02539, EC 6.2.1.30). Catalysed by phenylacetate-CoA ligase: GPICK_08200, GPICK_08240.
(3S)-3-Hydroxyadipyl-CoA <=> 3-Oxoadipyl-CoA. (3S)-3-Hydroxyadipyl-CoA + NAD+ <=> 3-Oxoadipyl-CoA + NADH + H+ (R06941, EC 1.1.1.157). Catalysed by 3-hydroxybutyryl-CoA dehydrogenase: GPICK_09370, GPICK_16155.
L-Formylkynurenine <=> L-Kynurenine. L-Formylkynurenine + H2O <=> Formate + L-Kynurenine (R01959, EC 3.5.1.9). Catalysed by arylformamidase: GPICK_00190.
(Z)-But-2-ene-1,2,3-tricarboxylate <=> (2S,3R)-3-Hydroxybutane-1,2,3-tricarboxylate. (2S,3R)-3-Hydroxybutane-1,2,3-tricarboxylate <=> (Z)-But-2-ene-1,2,3-tricarboxylate + H2O (R04425, EC 4.2.1.99). Catalysed by aconitate hydratase 2 / 2-methylisocitrate dehydratase: GPICK_07405; aconitate hydratase A / 2-methylisocitrate dehydratase: GPICK_11525.
